A KEGG organism pathway
Organism: Alicyclobacillus sp. SO9 (Prokaryotes > Bacteria > Bacilli > Alicyclobacillus)
Genes are placed on KEGG's reference pathway by orthology. The organism may not use every step.
Only part of this genome's gene assignments is listed here. (part 4 of 4)

Further reactions:
- 3-Methyl-2-oxobutanoic acid <=> [Dihydrolipoyllysine-residue (2-methylpropanoyl)transferase] S-(2-methylpropanoyl)dihydrolipoyllysine. 3-Methyl-2-oxobutanoic acid + Enzyme N6-(lipoyl)lysine <=> [Dihydrolipoyllysine-residue (2-methylpropanoyl)transferase] S-(2-methylpropanoyl)dihydrolipoyllysine + CO2 (R01701, EC 1.2.4.4). Catalysed by 2-oxoisovalerate dehydrogenase E1 component subunit beta: GI364_13060.
- 2-Oxobutanoate <=> Propanoyl-CoA. 2 Oxidized ferredoxin + 2-Oxobutanoate + CoA <=> 2 Reduced ferredoxin + Propanoyl-CoA + CO2 + 2 H+ (R01199, EC 1.2.7.1). Catalysed by pyruvate ferredoxin oxidoreductase gamma subunit: GI364_09420.
- 2-Oxobutanoate <=> 2-(alpha-Hydroxypropyl)thiamine diphosphate. 2-Oxobutanoate + Thiamin diphosphate <=> 2-(alpha-Hydroxypropyl)thiamine diphosphate + CO2 (R10996, EC 1.2.4.4). Catalysed by 2-oxoisovalerate dehydrogenase E1 component subunit beta: GI364_13060.
- 2-(alpha-Hydroxypropyl)thiamine diphosphate <=> Enzyme N6-(S-propyldihydrolipoyl)lysine. 2-(alpha-Hydroxypropyl)thiamine diphosphate + Enzyme N6-(lipoyl)lysine <=> Enzyme N6-(S-propyldihydrolipoyl)lysine + Thiamin diphosphate (R10997, EC 1.2.4.4). Catalysed by 2-oxoisovalerate dehydrogenase E1 component subunit beta: GI364_13060.
- (S)-3-Methyl-2-oxopentanoic acid <=> L-Isoleucine. L-Isoleucine + NAD+ + H2O <=> (S)-3-Methyl-2-oxopentanoic acid + Ammonia + NADH + H+ (R02196, EC 1.4.1.9). Catalysed by leucine dehydrogenase: GI364_12700.
- (S)-3-Methyl-2-oxopentanoic acid <=> [Dihydrolipoyllysine-residue (2-methylpropanoyl)transferase] S-(2-methylbutanoyl)dihydrolipoyllysine. (S)-3-Methyl-2-oxopentanoic acid + Enzyme N6-(lipoyl)lysine <=> [Dihydrolipoyllysine-residue (2-methylpropanoyl)transferase] S-(2-methylbutanoyl)dihydrolipoyllysine + CO2 (R04225, EC 1.2.4.4). Catalysed by 2-oxoisovalerate dehydrogenase E1 component subunit beta: GI364_13060.
- alpha-D-Glucose <=> D-Fructose (R00878, EC 5.3.1.5). Catalysed by xylose isomerase: xylA (GI364_18570).
- D-Fructose <=> D-Fructose 6-phosphate. ATP + D-Fructose <=> ADP + D-Fructose 6-phosphate (R00760, EC 2.7.1.4). Catalysed by fructokinase: GI364_08045.
- beta-D-Glucose <=> beta-D-Glucose 6-phosphate. ATP + beta-D-Glucose <=> ADP + beta-D-Glucose 6-phosphate (R01600, EC 2.7.1.2). Catalysed by glucokinase: GI364_21495.
- CMP <=> Cytidine. CMP + H2O <=> Cytidine + Orthophosphate (R00511, EC 3.1.3.5). Catalysed by 5'-nucleotidase: GI364_15100; 5'/3'-nucleotidase: surE.
- Cytidine <=> Uridine. Cytidine + H2O <=> Uridine + Ammonia (R01878, EC 3.5.4.5). Catalysed by cytidine deaminase: cdd (GI364_05735).
- dCTP <=> dUTP. dCTP + H2O <=> dUTP + Ammonia (R02325, EC 3.5.4.13). Catalysed by dCTP deaminase: dcd (GI364_02650).
- L-Lysine <=> (3S)-3,6-Diaminohexanoate (R00461, EC 5.4.3.2). Catalysed by lysine 2,3-aminomutase: ablA (GI364_24070).
- (S)-5-Amino-3-oxohexanoic acid <=> L-3-Aminobutyryl-CoA. (S)-5-Amino-3-oxohexanoic acid + Acetyl-CoA <=> L-3-Aminobutyryl-CoA + Acetoacetate (R10564, EC 2.3.1.247). Catalysed by 3-keto-5-aminohexanoate cleavage enzyme: GI364_23745.
- L-Serine <=> Dehydroalanine. L-Serine <=> Dehydroalanine + H2O (R00590, EC 4.3.1.17). Catalysed by L-serine dehydratase: sdaAB, sdaAA.
- Chitobiose <=> N-Acetyl-D-glucosamine. Chitobiose + H2O <=> 2 N-Acetyl-D-glucosamine (R00022, EC 3.2.1.52). Catalysed by beta-N-acetylhexosaminidase: nagZ (GI364_01355).
- Uroporphyrinogen I <=> Coproporphyrinogen I. Uroporphyrinogen I <=> Coproporphyrinogen I + 4 CO2 (R04972, EC 4.1.1.37). Catalysed by uroporphyrinogen decarboxylase: hemE.
- Heme <=> Heme O. Heme + H2O + trans,trans-Farnesyl diphosphate <=> Heme O + Diphosphate (R07411, EC 2.5.1.141). Catalysed by heme o synthase: GI364_16290.
- Heme O <=> Heme A. Heme O + H2O + 2 Acceptor <=> Heme A + 2 Reduced acceptor (R07412, EC 1.17.99.9). Catalysed by heme a synthase: GI364_09695.
- Hydroxyproline <=> L-1-Pyrroline-3-hydroxy-5-carboxylate. Hydroxyproline + NAD+ <=> L-1-Pyrroline-3-hydroxy-5-carboxylate + NADH + H+ (R03291, EC 1.5.1.2). Catalysed by pyrroline-5-carboxylate reductase: proC.
- Hydroxyproline <=> L-1-Pyrroline-3-hydroxy-5-carboxylate. Hydroxyproline + NADP+ <=> L-1-Pyrroline-3-hydroxy-5-carboxylate + NADPH + H+ (R03293, EC 1.5.1.2). Catalysed by pyrroline-5-carboxylate reductase: proC.
- UMP <=> Uridine. UMP + H2O <=> Uridine + Orthophosphate (R00963, EC 3.1.3.5). Catalysed by 5'-nucleotidase: GI364_15100; 5'/3'-nucleotidase: surE.
- UMP <=> Uracil. UMP + Diphosphate <=> Uracil + 5-Phospho-alpha-D-ribose 1-diphosphate (R00966, EC 2.4.2.9). Catalysed by uracil phosphoribosyltransferase: upp (GI364_23550); pyrimidine operon attenuation protein / uracil phosphoribosyltransferase: pyrR (GI364_10215).
- Thiamin diphosphate <=> Thiamin monophosphate. Thiamin diphosphate + H2O <=> Thiamin monophosphate + Orthophosphate (R00615, EC 3.6.1.-). Catalysed by ribosome biogenesis GTPase / thiamine phosphate phosphatase: rsgA.
- 1-Phosphatidyl-D-myo-inositol <=> Inositol 1-phosphate. 1-Phosphatidyl-D-myo-inositol + H2O <=> Inositol 1-phosphate + 1,2-Diacyl-sn-glycerol (R03332, EC 3.1.4.3). Catalysed by phospholipase C: GI364_16480.
- Links Menaquinol and Menaquinone. 2 Menaquinol + Oxygen + n H+ <=> 2 Menaquinone + 2 H2O + n H+ (R09492, EC 7.1.1.5). Catalysed by cytochrome aa3-600 menaquinol oxidase subunit III: GI364_18060; cytochrome aa3-600 menaquinol oxidase subunit IV: qoxD (GI364_00825).
- 4-Hydroxybenzoate <=> 3,4-Dihydroxybenzoate. 4-Hydroxybenzoate + Oxygen + NADPH + H+ <=> 3,4-Dihydroxybenzoate + NADP+ + H2O (R01298, EC 1.14.13.2). Catalysed by p-hydroxybenzoate 3-monooxygenase: pobA (GI364_17520).
- Undecaprenyl-diphospho-N-acetylmuramoyl-L-alanyl-D-glutamyl-meso-2,6-diaminopimeloyl-D-alanyl-D-alanine <=> Undecaprenyl-diphospho-N-acetylmuramoyl-(N-acetylglucosamine)-L-alanyl-D-glutamyl-meso-2,6-diaminopimeloyl-D-alanyl-D-alanine. Undecaprenyl-diphospho-N-acetylmuramoyl-L-alanyl-D-glutamyl-meso-2,6-diaminopimeloyl-D-alanyl-D-alanine + UDP-N-acetyl-alpha-D-glucosamine <=> Undecaprenyl-diphospho-N-acetylmuramoyl-(N-acetylglucosamine)-L-alanyl-D-glutamyl-meso-2,6-diaminopimeloyl-D-alanyl-D-alanine + UDP (R05032, EC 2.4.1.227). Catalysed by UDP-N-acetylglucosamine--N-acetylmuramyl-(pentapeptide) pyrophosphoryl-undecaprenol N-acetylglucosamine transferase: murG (GI364_10110).
- Sucrose <=> D-Glucose + D-Fructose. Sucrose + H2O <=> D-Fructose + D-Glucose (R00801, EC 3.2.1.26). Catalysed by beta-fructofuranosidase: GI364_17605.
- Cellobiose <=> D-Glucose. Cellobiose + H2O <=> 2 D-Glucose (R00306, EC 3.2.1.21). Catalysed by beta-glucosidase: GI364_20430.
- Cellodextrin <=> Cellobiose. Cellodextrin + (n-2) H2O <=> (n-2) D-Glucose + Cellobiose (R02887, EC 3.2.1.21). Catalysed by beta-glucosidase: GI364_20430.
- beta-D-Glucoside <=> D-Glucose. beta-D-Glucoside + H2O <=> D-Glucose + ROH (R03527, EC 3.2.1.21). Catalysed by beta-glucosidase: GI364_20430.
- L-Arabinose <=> L-Ribulose (R01761, EC 5.3.1.4). Catalysed by L-arabinose isomerase: araA (GI364_20400).
- O-Succinyl-L-homoserine <=> 2-Oxobutanoate. O-Succinyl-L-homoserine + H2O <=> 2-Oxobutanoate + Succinate + Ammonia (R00999, EC 2.5.1.48). Catalysed by cystathionine gamma-synthase: GI364_00435.
- O-Succinyl-L-homoserine <=> L-Homocysteine. O-Succinyl-L-homoserine + Hydrogen sulfide <=> L-Homocysteine + Succinate (R01288, EC 2.5.1.48). Catalysed by cystathionine gamma-synthase: GI364_00435.
- (Indol-3-yl)acetamide <=> Indole-3-acetate. (Indol-3-yl)acetamide + H2O <=> Indole-3-acetate + Ammonia (R03096, EC 3.5.1.4). Catalysed by amidase: GI364_06925.
- Phenylacetyl-CoA <=> Phenylacetic acid. Phenylacetyl-CoA + H2O <=> Phenylacetic acid + CoA (R09840, EC 3.1.2.-). Catalysed by acyl-CoA thioesterase: paaI (GI364_19545).
- L-Formylkynurenine <=> Formylanthranilate. L-Formylkynurenine + H2O <=> Formylanthranilate + L-Alanine (R03936, EC 3.7.1.3). Catalysed by kynureninase: kynU.
- Anthranilate <=> L-Kynurenine. L-Kynurenine + H2O <=> Anthranilate + L-Alanine (R00987, EC 3.7.1.3). Catalysed by kynureninase: kynU.
- Nicotinate D-ribonucleotide <=> Nicotinate D-ribonucleoside. Nicotinate D-ribonucleotide + H2O <=> Nicotinate D-ribonucleoside + Orthophosphate (R03346, EC 3.1.3.5). Catalysed by 5'-nucleotidase: GI364_15100; 5'/3'-nucleotidase: surE.
- NAD+ <=> NADP+. NADPH + NAD+ + H+ <=> NADP+ + NADH + H+ (R13176, EC 7.1.1.1). Catalysed by proton-translocating NAD(P)+ transhydrogenase subunit beta: pntB (GI364_09050).
- dGDP <=> dGTP. dGTP + Pyruvate <=> dGDP + Phosphoenolpyruvate (R01858, EC 2.7.1.40). Catalysed by pyruvate kinase: pyk.
- dGDP <=> dGMP. ATP + dGMP <=> ADP + dGDP (R02090, EC 2.7.4.8). Catalysed by guanylate kinase: gmk.
- 4-Methyl-2-oxopentanoate <=> L-Leucine. L-Leucine + H2O + NAD+ <=> 4-Methyl-2-oxopentanoate + Ammonia + NADH + H+ (R01088, EC 1.4.1.9). Catalysed by leucine dehydrogenase: GI364_12700.
- Links Enzyme N6-(lipoyl)lysine + 4-Methyl-2-oxopentanoate and [Dihydrolipoyllysine-residue (2-methylpropanoyl)transferase] S-(3-methylbutanoyl)dihydrolipoyllysine. 4-Methyl-2-oxopentanoate + Enzyme N6-(lipoyl)lysine <=> [Dihydrolipoyllysine-residue (2-methylpropanoyl)transferase] S-(3-methylbutanoyl)dihydrolipoyllysine + CO2 (R01702, EC 1.2.4.4). Catalysed by 2-oxoisovalerate dehydrogenase E1 component subunit beta: GI364_13060.
- L-Alanine <=> Pyruvate. L-Alanine + NAD+ + H2O <=> Pyruvate + Ammonia + NADH + H+ (R00396, EC 1.4.1.1). Catalysed by alanine dehydrogenase: ald (GI364_07615).
- L-Alanine <=> L-Aspartate. L-Aspartate <=> L-Alanine + CO2 (R00397, EC 4.1.1.12). Catalysed by aspartate 4-decarboxylase: aspD.
- L-Alanine <=> D-Alanine (R00401, EC 5.1.1.1). Catalysed by alanine racemase: alr (GI364_22610).
- Formate <=> CO2. Formate + NAD+ <=> H+ + CO2 + NADH (R00519, EC 1.17.1.9). Catalysed by formate dehydrogenase major subunit: fdhF (GI364_00390), fdhF (GI364_09790), fdhF (GI364_12675).
- 4-Guanidinobutanamide <=> 4-Guanidinobutanoate. 4-Guanidinobutanamide + H2O <=> 4-Guanidinobutanoate + Ammonia (R03180, EC 3.5.1.4). Catalysed by amidase: GI364_06925.
- 2-Dehydro-3-deoxy-D-gluconate <=> (4S)-4,6-Dihydroxy-2,5-dioxohexanoate. 2-Dehydro-3-deoxy-D-gluconate + NAD+ <=> (4S)-4,6-Dihydroxy-2,5-dioxohexanoate + NADH + H+ (R01542, EC 1.1.1.127). Catalysed by 2-dehydro-3-deoxy-D-gluconate 5-dehydrogenase: kduD (GI364_07415).
- O-Phospho-L-serine <=> L-Cysteine. O-Phospho-L-serine + Hydrogen sulfide <=> L-Cysteine + Orthophosphate (R07274, EC 2.5.1.47). Catalysed by cysteine synthase: cysK.
- Thiamine <=> 5-(2-Hydroxyethyl)-4-methylthiazole + 4-Amino-5-hydroxymethyl-2-methylpyrimidine. Thiamine + H2O <=> 4-Amino-5-hydroxymethyl-2-methylpyrimidine + 5-(2-Hydroxyethyl)-4-methylthiazole + H+ (R02133, EC 3.5.99.2). Catalysed by thiaminase (transcriptional activator TenA): tenA (GI364_23120).
- 4-Amino-5-aminomethyl-2-methylpyrimidine <=> 4-Amino-5-hydroxymethyl-2-methylpyrimidine. 4-Amino-5-aminomethyl-2-methylpyrimidine + H2O <=> 4-Amino-5-hydroxymethyl-2-methylpyrimidine + Ammonia (R09993, EC 3.5.99.2). Catalysed by thiaminase (transcriptional activator TenA): tenA.
- Thymidine <=> dTMP. dTMP + H2O <=> Thymidine + Orthophosphate (R01569, EC 3.1.3.5). Catalysed by 5'-nucleotidase: GI364_15100; 5'/3'-nucleotidase: surE.
- Biotin <=> Biotinyl-5'-AMP. ATP + Biotin <=> Diphosphate + Biotinyl-5'-AMP (R01074, EC 6.3.4.15). Catalysed by BirA family transcriptional regulator, biotin operon repressor / biotin---[acetyl-CoA-carboxylase] ligase: GI364_12185.
- Biotinyl-5'-AMP <=> Holo-[carboxylase]. Biotinyl-5'-AMP + Apo-[carboxylase] <=> AMP + Holo-[carboxylase] (R05145, EC 6.3.4.15). Catalysed by BirA family transcriptional regulator, biotin operon repressor / biotin---[acetyl-CoA-carboxylase] ligase: GI364_12185.
- Starch <=> Cyclomaltodextrin (R11260, EC 2.4.1.19). Catalysed by cyclomaltodextrin glucanotransferase: GI364_01785.
- Naringenin <=> Naringenin 7-O-beta-D-glucoside. Naringenin 7-O-beta-D-glucoside + H2O <=> Naringenin + beta-D-Glucose (R13081, EC 3.2.1.21). Catalysed by beta-glucosidase: GI364_20430.
- Ectoine <=> 5-Hydroxyectoine. Ectoine + 2-Oxoglutarate + Oxygen <=> 5-Hydroxyectoine + Succinate + CO2 (R08050, EC 1.14.11.55). Catalysed by ectoine hydroxylase: thpD (GI364_02015).
- (S)-4-Hydroxymandelonitrile <=> Dhurrin. Dhurrin + H2O <=> (S)-4-Hydroxymandelonitrile + beta-D-Glucose (R10035, EC 3.2.1.21). Catalysed by beta-glucosidase: GI364_20430.
- Formaldehyde <=> Formate. Formaldehyde + NAD+ + H2O <=> Formate + NADH + H+ (R00604, EC 1.2.1.46). Catalysed by glutathione-independent formaldehyde dehydrogenase: fdhA (GI364_09760).
- Molybdoenzyme molybdenum cofactor <=> Guanylyl molybdenum cofactor. Molybdoenzyme molybdenum cofactor + GTP <=> Guanylyl molybdenum cofactor + Diphosphate (R11581, EC 2.7.7.77). Catalysed by molybdenum cofactor guanylyltransferase: GI364_22510.
- Streptomycin 6-phosphate <=> Streptomycin. ATP + Streptomycin <=> ADP + Streptomycin 6-phosphate (R02225, EC 2.7.1.72). Catalysed by streptomycin 6-kinase: GI364_13895.
- D-Tagatose 6-phosphate <=> D-Tagatose 1,6-bisphosphate. D-Tagatose 6-phosphate + ATP <=> D-Tagatose 1,6-bisphosphate + ADP (R03236, EC 2.7.1.11). Catalysed by 6-phosphofructokinase 1: pfkA.
- D-Tagatose 6-phosphate <=> D-Tagatose 1,6-bisphosphate. CTP + D-Tagatose 6-phosphate <=> CDP + D-Tagatose 1,6-bisphosphate (R03237, EC 2.7.1.11). Catalysed by 6-phosphofructokinase 1: pfkA.
- D-Tagatose 6-phosphate <=> D-Tagatose 1,6-bisphosphate. UTP + D-Tagatose 6-phosphate <=> UDP + D-Tagatose 1,6-bisphosphate (R03238, EC 2.7.1.11). Catalysed by 6-phosphofructokinase 1: pfkA.
- D-Tagatose 6-phosphate <=> D-Tagatose 1,6-bisphosphate. ITP + D-Tagatose 6-phosphate <=> IDP + D-Tagatose 1,6-bisphosphate (R03239, EC 2.7.1.11). Catalysed by 6-phosphofructokinase 1: pfkA.
- Glycerone <=> Glycerone phosphate. Phosphoenolpyruvate + Glycerone <=> Pyruvate + Glycerone phosphate (R01012, EC 2.7.1.121). Catalysed by phosphoenolpyruvate---glycerone phosphotransferase subunit DhaK: dhaK (GI364_09660), dhaK (GI364_16855); phosphoenolpyruvate---glycerone phosphotransferase subunit DhaL: dhaL (GI364_09665), dhaL (GI364_16860), dhaL (GI364_19040); phosphoenolpyruvate---glycerone phosphotransferase subunit DhaM: dhaM (GI364_16865).
- 3,4-Dihydroxymandelaldehyde <=> 3,4-Dihydroxyphenylethyleneglycol. 3,4-Dihydroxyphenylethyleneglycol + NAD+ <=> 3,4-Dihydroxymandelaldehyde + NADH + H+ (R04880, EC 1.1.1.1). Catalysed by alcohol dehydrogenase, propanol-preferring: GI364_12595.
- L-Glutamate 5-semialdehyde <=> L-Glutamate. L-Glutamate 5-semialdehyde + NAD+ + H2O <=> L-Glutamate + NADH + H+ (R00245, EC 1.2.1.88). Catalysed by 1-pyrroline-5-carboxylate dehydrogenase: pruA.
- 3'-Phosphoadenylyl sulfate <=> Adenylyl sulfate. 3'-Phosphoadenylyl sulfate + H2O <=> Adenylyl sulfate + Orthophosphate (R00508, EC 3.1.3.7). Catalysed by 3'(2'), 5'-bisphosphate nucleotidase: cysQ (GI364_01375).
- D-Galactose <=> D-Tagatose (R13545, EC 5.3.1.4). Catalysed by L-arabinose isomerase: araA.
- Raffinose <=> Melibiose. Raffinose + H2O <=> Melibiose + D-Fructose (R02410, EC 3.2.1.26). Catalysed by beta-fructofuranosidase: GI364_17605.
- Stachyose <=> D-Gal alpha 1->6D-Gal alpha 1->6D-Glucose. Stachyose + H2O <=> D-Gal alpha 1->6D-Gal alpha 1->6D-Glucose + D-Fructose (R03635, EC 3.2.1.26). Catalysed by beta-fructofuranosidase: GI364_17605.
- sn-Glycerol 3-phosphate <=> Glycerol. ATP + Glycerol <=> ADP + sn-Glycerol 3-phosphate (R00847, EC 2.7.1.30). Catalysed by glycerol kinase: glpK (GI364_16845).
- sn-Glycerol 3-phosphate <=> 1-Acyl-sn-glycerol 3-phosphate. Acyl phosphate + sn-Glycerol 3-phosphate <=> 1-Acyl-sn-glycerol 3-phosphate + Orthophosphate (R12241, EC 2.3.1.275). Catalysed by acyl phosphate:glycerol-3-phosphate acyltransferase: plsY (GI364_17990).
- 1,2-Diacyl-sn-glycerol <=> 3-D-Glucosyl-1,2-diacylglycerol. UDP-glucose + 1,2-Diacyl-sn-glycerol <=> UDP + 3-D-Glucosyl-1,2-diacylglycerol (R02689, EC 2.4.1.315). Catalysed by processive 1,2-diacylglycerol beta-glucosyltransferase: GI364_14355.
- 3-D-Glucosyl-1,2-diacylglycerol <=> Diglucosyldiacylglycerol. 3-D-Glucosyl-1,2-diacylglycerol + UDP-glucose <=> Diglucosyldiacylglycerol + UDP (R04377, EC 2.4.1.315). Catalysed by processive 1,2-diacylglycerol beta-glucosyltransferase: GI364_14355.
- N-Acetyl-D-glucosamine 6-phosphate <=> D-Glucosamine 6-phosphate. N-Acetyl-D-glucosamine 6-phosphate + H2O <=> D-Glucosamine 6-phosphate + Acetate (R02059, EC 3.5.1.25). Catalysed by N-acetylglucosamine-6-phosphate deacetylase: nagA (GI364_01675), nagA (GI364_21395).
- N-Acetyl-D-glucosamine 6-phosphate <=> N-Acetylmuramic acid 6-phosphate. (R)-Lactate + N-Acetyl-D-glucosamine 6-phosphate <=> N-Acetylmuramic acid 6-phosphate + H2O (R08555, EC 4.2.1.126). Catalysed by N-acetylmuramic acid 6-phosphate etherase: murQ (GI364_01345).
- CDP-diacylglycerol <=> Phosphatidylglycerophosphate. CDP-diacylglycerol + sn-Glycerol 3-phosphate <=> CMP + Phosphatidylglycerophosphate (R01801, EC 2.7.8.5). Catalysed by CDP-diacylglycerol---glycerol-3-phosphate 3-phosphatidyltransferase: pgsA (GI364_11090).
- D-Glucose 6-phosphate <=> D-Glucose. ATP + D-Glucose <=> ADP + D-Glucose 6-phosphate (R00299, EC 2.7.1.2). Catalysed by glucokinase: GI364_21495.
- Peptide <=> L-Proline. Peptide + H2O <=> L-Proline + Peptide (R00135, EC 3.4.11.5). Catalysed by proline iminopeptidase: GI364_06950.
- L-Asparagine <=> L-Aspartate. L-Asparagine + H2O <=> L-Aspartate + Ammonia (R00485, EC 3.5.1.1). Catalysed by L-asparaginase: GI364_04795.
- L-Asparagine <=> L-Aspartate. ATP + L-Aspartate + L-Glutamine + H2O <=> AMP + Diphosphate + L-Asparagine + L-Glutamate (R00578, EC 6.3.5.4). Catalysed by asparagine synthase (glutamine-hydrolysing): asnB (GI364_02365), asnB (GI364_05125), asnB (GI364_12035).
- ITP <=> IMP. ITP + H2O <=> IMP + Diphosphate (R00720, EC 3.6.1.66). Catalysed by XTP/dITP diphosphohydrolase: rdgB.
- ITP <=> IDP. ATP + IDP <=> ADP + ITP (R00722, EC 2.7.4.6). Catalysed by nucleoside-diphosphate kinase: ndk.
- Ethanol <=> Acetaldehyde. Ethanol + NAD+ <=> Acetaldehyde + NADH + H+ (R00754, EC 1.1.1.1). Catalysed by alcohol dehydrogenase, propanol-preferring: GI364_12595.
- D-Ribose <=> D-Ribose 5-phosphate. ATP + D-Ribose <=> ADP + D-Ribose 5-phosphate (R01051, EC 2.7.1.15). Catalysed by ribokinase: rbsK (GI364_05495).
- Acyl-[acyl-carrier protein] <=> trans-2,3-Dehydroacyl-[acyl-carrier protein]. Acyl-[acyl-carrier protein] + NADP+ <=> trans-2,3-Dehydroacyl-[acyl-carrier protein] + NADPH + H+ (R01404, EC 1.3.1.10, 1.3.1.104). Catalysed by enoyl-[acyl-carrier protein] reductase I: fabI; enoyl-[acyl-carrier protein] reductase III: GI364_00850.
- D-Xylose <=> D-Xylulose (R01432, EC 5.3.1.5). Catalysed by xylose isomerase: xylA.
- Deoxycytidine <=> dCMP. dCMP + H2O <=> Deoxycytidine + Orthophosphate (R01664, EC 3.1.3.5). Catalysed by 5'-nucleotidase: GI364_15100; 5'/3'-nucleotidase: surE.
- Butanoic acid <=> Butanoyl-CoA. Butanoyl-CoA + Acetate <=> Butanoic acid + Acetyl-CoA (R01179, EC 2.8.3.8). Catalysed by acetate CoA/acetoacetate CoA-transferase alpha subunit: GI364_04590.
- O-Acetyl-L-homoserine <=> L-Homoserine. Acetyl-CoA + L-Homoserine <=> CoA + O-Acetyl-L-homoserine (R01776, EC 2.3.1.31). Catalysed by homoserine O-succinyltransferase/O-acetyltransferase: metA.
- O-Acetyl-L-homoserine <=> L-Homocysteine. O-Acetyl-L-homoserine + Thiosulfate + Thioredoxin + H+ <=> L-Homocysteine + Sulfite + Thioredoxin disulfide + Acetate (R02026). Catalysed by cystathionine gamma-synthase: GI364_00435.
- Nicotinamide-beta-riboside <=> Nicotinamide D-ribonucleotide. Nicotinamide D-ribonucleotide + H2O <=> Nicotinamide-beta-riboside + Orthophosphate (R02323, EC 3.1.3.5). Catalysed by 5'-nucleotidase: GI364_15100; 5'/3'-nucleotidase: surE.
- Nicotinamide D-ribonucleotide <=> NAD+. ATP + Nicotinamide D-ribonucleotide <=> Diphosphate + NAD+ (R00137, EC 2.7.7.18). Catalysed by nicotinate-nucleotide adenylyltransferase: nadD.
- L-Rhamnose <=> L-Rhamnulose (R02437, EC 5.3.1.14). Catalysed by L-rhamnose isomerase / sugar isomerase: rhaI (GI364_18975).
- Deoxycytidine <=> Deoxyuridine. Deoxycytidine + H2O <=> Deoxyuridine + Ammonia (R02485, EC 3.5.4.5). Catalysed by cytidine deaminase: cdd.
- Deoxyuridine <=> dUMP. dUMP + H2O <=> Deoxyuridine + Orthophosphate (R02102, EC 3.1.3.5). Catalysed by 5'-nucleotidase: GI364_15100; 5'/3'-nucleotidase: surE.
- 2-Deoxy-D-ribose 5-phosphate <=> D-Glyceraldehyde 3-phosphate. 2-Deoxy-D-ribose 5-phosphate <=> D-Glyceraldehyde 3-phosphate + Acetaldehyde (R01066, EC 4.1.2.4). Catalysed by deoxyribose-phosphate aldolase: deoC (GI364_15410).
- 2-Deoxy-D-ribose 5-phosphate <=> Deoxyribose. 2-Deoxy-D-ribose 5-phosphate + ADP <=> Deoxyribose + ATP (R02750, EC 2.7.1.15). Catalysed by ribokinase: rbsK.
- (3R)-3-Hydroxyacyl-[acyl-carrier protein] <=> trans-2,3-Dehydroacyl-[acyl-carrier protein]. (3R)-3-Hydroxyacyl-[acyl-carrier protein] <=> trans-2,3-Dehydroacyl-[acyl-carrier protein] + H2O (R10208, EC 4.2.1.59). Catalysed by 3-hydroxyacyl-[acyl-carrier-protein] dehydratase: fabZ.
- MurAc(oyl-L-Ala-D-gamma-Glu-L-Lys-D-Ala-D-Ala)-diphospho-undecaprenol <=> Undecaprenyl-diphospho-N-acetylmuramoyl-(N-acetylglucosamine)-L-alanyl-gamma-D-glutamyl-L-lysyl-D-alanyl-D-alanine. MurAc(oyl-L-Ala-D-gamma-Glu-L-Lys-D-Ala-D-Ala)-diphospho-undecaprenol + UDP-N-acetyl-alpha-D-glucosamine <=> Undecaprenyl-diphospho-N-acetylmuramoyl-(N-acetylglucosamine)-L-alanyl-gamma-D-glutamyl-L-lysyl-D-alanyl-D-alanine + UDP (R05662, EC 2.4.1.227). Catalysed by UDP-N-acetylglucosamine--N-acetylmuramyl-(pentapeptide) pyrophosphoryl-undecaprenol N-acetylglucosamine transferase: murG.
- XTP <=> Xanthosine 5'-phosphate. XTP + H2O <=> Xanthosine 5'-phosphate + Diphosphate (R02720, EC 3.6.1.66). Catalysed by XTP/dITP diphosphohydrolase: rdgB.
- O-Acetyl-L-homoserine <=> L-Cystathionine. O-Acetyl-L-homoserine + L-Cysteine <=> L-Cystathionine + Acetate (R03217, EC 2.5.1.48). Catalysed by cystathionine gamma-synthase: GI364_00435.
- 3-Hydroxyphenylacetate <=> 3,4-Dihydroxyphenylacetate. 3-Hydroxyphenylacetate + Oxygen + NADH + H+ <=> 3,4-Dihydroxyphenylacetate + NAD+ + H2O (R03299, EC 1.14.14.9). Catalysed by 4-hydroxyphenylacetate 3-monooxygenase: hpaB.
- 3'-AMP <=> Adenosine. 3'-AMP + H2O <=> Adenosine + Orthophosphate (R01562, EC 3.1.3.6). Catalysed by 5'/3'-nucleotidase: surE.
- 3'-UMP <=> Uridine. 3'-UMP + H2O <=> Uridine + Orthophosphate (R01877, EC 3.1.3.6). Catalysed by 5'/3'-nucleotidase: surE.
- Carbamate <=> Carbamoyl phosphate. ATP + Carbamate <=> ADP + Carbamoyl phosphate (R01395, EC 6.3.5.5). Catalysed by carbamoyl-phosphate synthase large subunit: carB; carbamoyl-phosphate synthase small subunit: carA.
- D-Allose 6-phosphate <=> D-Allulose 6-phosphate (R09030, EC 5.3.1.6). Catalysed by ribose 5-phosphate isomerase B: rpiB.
- L-Selenocysteine <=> L-Alanine + Hydrogen selenide. L-Selenocysteine + Reduced acceptor <=> Hydrogen selenide + L-Alanine + Acceptor (R03599, EC 4.4.1.16). Catalysed by cysteine desulfurase / selenocysteine lyase: GI364_07635.
- Hydrogen selenide <=> Selenophosphoric acid. ATP + Hydrogen selenide + H2O <=> AMP + Selenophosphoric acid + Orthophosphate (R03595, EC 2.7.9.3). Catalysed by selenide, water dikinase: selD (GI364_17910).
- Glutaminyl-tRNA <=> L-Glutamyl-tRNA(Gln). Glutaminyl-tRNA + L-Glutamate + Orthophosphate + ADP <=> L-Glutamyl-tRNA(Gln) + L-Glutamine + ATP + H2O (R03905, EC 6.3.5.7). Catalysed by aspartyl-tRNA(Asn)/glutamyl-tRNA(Gln) amidotransferase subunit B: gatB (GI364_05685); aspartyl-tRNA(Asn)/glutamyl-tRNA(Gln) amidotransferase subunit C: gatC (GI364_05675).
- 3'-CMP <=> Cytidine. 3'-CMP + H2O <=> Cytidine + Orthophosphate (R02370, EC 3.1.3.6). Catalysed by 5'/3'-nucleotidase: surE.
- O-1-Alk-1-enyl-2-acyl-sn-glycero-3-phosphoethanolamine <=> 1-Alkenyl-2-acylglycerol. O-1-Alk-1-enyl-2-acyl-sn-glycero-3-phosphoethanolamine + H2O <=> 1-Alkenyl-2-acylglycerol + Ethanolamine phosphate (R07381, EC 3.1.4.3). Catalysed by phospholipase C: GI364_16480.
- 4-Carboxy-4-hydroxy-2-oxoadipate <=> (1E)-4-Oxobut-1-ene-1,2,4-tricarboxylate. 4-Carboxy-4-hydroxy-2-oxoadipate <=> (1E)-4-Oxobut-1-ene-1,2,4-tricarboxylate + H2O (R04478, EC 4.2.1.83). Catalysed by 4-oxalomesaconate hydratase: GI364_16940.
- L-Selenocysteine <=> L-Selenocystathionine. O-Phosphorylhomoserine + L-Selenocysteine <=> L-Selenocystathionine + Orthophosphate (R04944, EC 2.5.1.48). Catalysed by cystathionine gamma-synthase: GI364_00435.
- L-Selenocystathionine <=> Selenohomocysteine. L-Selenocystathionine + H2O <=> Selenohomocysteine + Ammonia + Pyruvate (R04941, EC 4.4.1.13). Catalysed by cysteine-S-conjugate beta-lyase: GI364_07690.
- Selenohomocysteine <=> L-Selenomethionine. Selenohomocysteine + 5-Methyltetrahydropteroyltri-L-glutamate <=> L-Selenomethionine + Tetrahydropteroyltri-L-glutamate (R09365, EC 2.1.1.13). Catalysed by 5-methyltetrahydrofolate--homocysteine methyltransferase: metH.
- L-Selenomethionine <=> Selenomethionyl-tRNA(Met). ATP + L-Selenomethionine + tRNA(Met) <=> AMP + Diphosphate + Selenomethionyl-tRNA(Met) (R04773, EC 6.1.1.10). Catalysed by methionyl-tRNA synthetase: metG (GI364_02480).
- L-Selenocysteine <=> L-Selenocystathionine. O-Succinyl-L-homoserine + L-Selenocysteine <=> L-Selenocystathionine + Succinate (R04946, EC 2.5.1.48). Catalysed by cystathionine gamma-synthase: GI364_00435.
- Guanosine 3'-phosphate <=> Guanosine. Guanosine 3'-phosphate + H2O <=> Guanosine + Orthophosphate (R02148, EC 3.1.3.6). Catalysed by 5'/3'-nucleotidase: surE.
- trans-3-Chloroallyl aldehyde <=> trans-3-Chloro-2-propene-1-ol. trans-3-Chloro-2-propene-1-ol + NAD+ <=> trans-3-Chloroallyl aldehyde + NADH + H+ (R05233, EC 1.1.1.1). Catalysed by alcohol dehydrogenase, propanol-preferring: GI364_12595.
- cis-3-Chloroallyl aldehyde <=> cis-3-Chloro-2-propene-1-ol. cis-3-Chloro-2-propene-1-ol + NAD+ <=> cis-3-Chloroallyl aldehyde + NADH + H+ (R05234, EC 1.1.1.1). Catalysed by alcohol dehydrogenase, propanol-preferring: GI364_12595.
- Adipyl-CoA <=> 5-Carboxy-2-pentenoyl-CoA. Adipyl-CoA + FAD <=> 5-Carboxy-2-pentenoyl-CoA + FADH2 (R06943, EC 1.3.99.-). Catalysed by acyl-CoA dehydrogenase: GI364_16680.
- L-Allothreonine <=> Glycine. L-Allothreonine <=> Glycine + Acetaldehyde (R06171, EC 4.1.2.48). Catalysed by threonine aldolase: ltaE.
- Linamarin <=> Acetone cyanohydrin. Linamarin + H2O <=> Acetone cyanohydrin + beta-D-Glucose (R10040, EC 3.2.1.21). Catalysed by beta-glucosidase: GI364_20430.
- (S)-2-Aminobutanoate <=> 2-Oxobutanoate. (S)-2-Aminobutanoate + 2-Oxoglutarate <=> 2-Oxobutanoate + L-Glutamate (R10991, EC 2.6.1.42). Catalysed by branched-chain amino acid aminotransferase: ilvE.
- Acyl-[acyl-carrier protein] <=> Acyl phosphate. Acyl-[acyl-carrier protein] + Orthophosphate <=> Acyl phosphate + Acyl-carrier protein (R12240, EC 2.3.1.274). Catalysed by phosphate acyltransferase: plsX (GI364_10430).
- Daidzin <=> Daidzein. Daidzin + H2O <=> Daidzein + beta-D-Glucose (R13051, EC 3.2.1.21). Catalysed by beta-glucosidase: GI364_20430.

Other genes on the map:
- atpB (GI364_23525): F-type H+-transporting ATPase subunit a [K02108]
- atpF (GI364_23515): F-type H+-transporting ATPase subunit b [K02109]
- atpE (GI364_23520): F-type H+-transporting ATPase subunit c [K02110]
- atpD (GI364_23495): F-type H+/Na+-transporting ATPase subunit beta [K02112; EC 7.1.2.2, 7.2.2.1]
- atpH (GI364_23510): F-type H+-transporting ATPase subunit delta [K02113]
- GI364_23490: F0F1 ATP synthase subunit epsilon [K02114]
- atpG (GI364_23500): F-type H+-transporting ATPase subunit gamma [K02115]
- nagB (GI364_01685): glucosamine-6-phosphate deaminase [K02564; EC 3.5.99.6]
- nagB (GI364_07425): glucosamine-6-phosphate deaminase [K02564; EC 3.5.99.6]
- nagB (GI364_09145): glucosamine-6-phosphate deaminase [K02564; EC 3.5.99.6]
- nagB (GI364_21400): glucosamine-6-phosphate deaminase [K02564; EC 3.5.99.6]
- GI364_23350: cytochrome b N-terminal domain-containing protein [K02635]
- GI364_00520: transglycosylase domain-containing protein [K05366; EC 2.4.99.28, 3.4.16.4]
- GI364_01765: transglycosylase domain-containing protein [K05366; EC 2.4.99.28, 3.4.16.4]
- GI364_01135: peptidoglycan glycosyltransferase [K05515; EC 3.4.16.4]

Name of this pathway: Metabolic pathways - Alicyclobacillus sp. SO9
KEGG pathway alic01100

Modules complete in this genome:
- Lysine biosynthesis, DAP aminotransferase pathway, aspartate => lysine (M00527)
- Valine/isoleucine biosynthesis, pyruvate => valine / 2-oxobutanoate => isoleucine (M00019)
- Cysteine biosynthesis, serine => cysteine (M00021)
- Riboflavin biosynthesis, plants and bacteria, GTP => riboflavin/FMN/FAD (M00125)
- Ornithine biosynthesis, glutamate => ornithine (M00028)
- De novo purine biosynthesis, PRPP + glutamine => IMP (M00048)
- Adenine ribonucleotide biosynthesis, IMP => ADP,ATP (M00049)
- Guanine ribonucleotide biosynthesis, IMP => GDP,GTP (M00050)
- Ectoine biosynthesis, aspartate => ectoine (M00033)
- Histidine degradation, histidine => N-formiminoglutamate => glutamate (M00045)
- Citrate cycle, first carbon oxidation, oxaloacetate => 2-oxoglutarate (M00010)
- Citrate cycle, second carbon oxidation, 2-oxoglutarate => oxaloacetate (M00011)
- Glyoxylate cycle (M00012)
- Glycolysis, core module involving three-carbon compounds (M00002)
- Gluconeogenesis, oxaloacetate => fructose-6P (M00003)
- Glycolysis (Embden-Meyerhof pathway), glucose => pyruvate (M00001)
- Menaquinone biosynthesis, chorismate (+ polyprenyl-PP) => menaquinol (M00116)
- Pantothenate biosynthesis, valine/L-aspartate => pantothenate (M00119)
- Lysine biosynthesis, acetyl-DAP pathway, aspartate => lysine (M00525)
- Pentose phosphate pathway, non-oxidative phase, fructose-6P => ribose-5P (M00007)
- Proline biosynthesis, glutamate => proline (M00015)
- Coenzyme A biosynthesis, pantothenate => CoA (M00120)
- UDP-Glc biosynthesis, Glc => UDP-Glc (M00549)
- Galactose degradation, Leloir pathway, galactose => alpha-D-glucose-1P (M00632)
- Cytochrome aa3-600 menaquinol oxidase (M00416)
- UDP-Gal biosynthesis, Gal => UDP-Gal (M00554)
- Isoleucine biosynthesis, threonine => 2-oxobutanoate => isoleucine (M00570)
- F-type ATPase, prokaryotes and chloroplasts (M00157)
- Leucine biosynthesis, 2-oxoisovalerate => 2-oxoisocaproate (M00432)
- Fatty acid biosynthesis, elongation (M00083)
- CAM (Crassulacean acid metabolism), dark (M00168)
- Pyruvate oxidation, pyruvate => acetyl-CoA (M00307)
- Phosphatidylethanolamine (PE) biosynthesis, PA => PS => PE (M00093)
- dTDP-L-Rha biosynthesis, Glc-1P => dTDP-L-Rha (M00793)
- Lipoic acid biosynthesis, plants and bacteria, octanoyl-ACP => dihydrolipoyl-E2/H (M00881)
- Proline metabolism (M00972)
- UDP-GlcNAc biosynthesis, prokaryotes, Fru-6P => UDP-GlcNAc (M00909)
- Pyridoxal phosphate biosynthesis, R5P + glyceraldehyde-3P + glutamine => pyridoxal-P (M00916)
- Thiamine salvage pathway, HMP/HET => TMP (M00899)
- UDP-MurNAc biosynthesis, Fru-6P => UDP-MurNAc (M00995)
- PreQ1 biosynthesis, GTP => 7-Aminomethyl-7-deazaguanine (M00988)
- UDP-Galf biosynthesis, UDP-Glc => UDP-Galf (M01004)
